AGORA2 Salmonella enterica subsp enterica serovar Typhimurium str STm10, a genome-scale metabolic model of Salmonella enterica subsp enterica serovar Typhimurium str STm10: subsystems with one or two reactions

Chlorocyclohexane and chlorobenzene degradation
1. 2-chloro-2,5-dihydro-5-oxofuran-2-acetate lyase (decyclizing)
   2-Chloro-cis,cis-muconate + H+ <=> Hydrochloric Acid + trans-4-Carboxymethylenebut-2-en-4-olide  (cytosol)
   Genes: WP_001129708.1
2. (2R)-2-chloro-2,5-dihydro-5-oxofuran-2-acetate lyase (ring-opening)
   2-Chloro-2,5-dihydro-5-oxofuran-2-acetate <=> 3-Chloro-cis,cis-muconate + H+  (cytosol)
   Genes: WP_001129708.1

Toluene degradation
1. (3S)-3-Hydroxyacyl-CoA:NAD+ oxidoreductase
   (Hydroxymethylphenyl)succinyl-CoA + NAD+ <=> Benzoylsuccinyl-CoA + H+ + NADH  (cytosol)
   Genes: B578_RS41650 or B578_RS50480
2. 4-Carboxymethyl-4-methylbut-2-en-1,4-olide methylmutase
   4-Methylmuconolactone <=> 3-Methylmuconolactone  (cytosol)
   Genes: WP_000098736.1

Carbon fixation pathways in prokaryotes
1. 3-Hydroxypropionyl-CoA hydro-lyase
   3-hydroxypropanoyl-CoA(4-) <=> H2O + acryloyl-CoA(4-)  (cytosol)
   Genes: (B578_RS41650 or B578_RS50480) or (B578_RS30850 or WP_001069113.1)

alpha-Linolenic acid metabolism
1. 8-[(1R,2R)-3-oxo-2-{(Z)-pent-2-enyl}cyclopentyl]octanoate:NADP+ 4-oxidoreductase
   8-[(1R,2R)-3-Oxo-2-{(Z)-pent-2-enyl}cyclopentyl]octanoate + NADP+ <=> 9(S),13(S)-12-Oxo-PDA + H+ + NADPH  (cytosol)
   Genes: WP_000814362.1

Glycine, serine and threonine metabolism
1. 2-Aminobut-2-enoate aminohydrolase (spontaneous)
   2-Aminobut-2-enoate + H2O <=> 2-Oxobutanoate + Ammonium  (cytosol)
   Genes: B578_RS30525

Phosphonate and phosphinate metabolism
1. 2 aminoethylphosphonate pyruvate transaminase, EC 2.6.1.37
   (2-Aminoethyl)phosphonate + Pyruvate => L-alanine + Phosphonoacetaldehyde  (cytosol)
   Genes: B578_RS37160

Atrazine degradation
1. biuret amidohydrolase
   Biuret + H2O <=> Allophanate + Ammonium  (cytosol)
   Genes: B578_RS34765 or WP_000114987.1
2. Biuret amidohydrolase
   Biuret + H2O + H+ <=> CO2 + Ammonium + Urea  (cytosol)
   Genes: WP_000114987.1 or B578_RS34765

Transport, extracellular
1. Benzamide diffusion extracellular to periplasm
   Benzamide [extracellular space] <=> Benzamide [periplasm]

Benzoate degradation
1. 1,2-dihydrodihydroxybenzoate dehydrogenase, EC 1.3.1.25
   cis-1,2-dihydroxycyclohexa-3,5-diene-1-carboxylate + NAD+ => Catechol + CO2 + H+ + NADH  (cytosol)
   Genes: WP_000145522.1
2. 4-Carboxy-2-hydroxymuconate semialdehyde Hydrolase
   4-Carboxy-2-hydroxymuconate semialdehyde + H2O <=> 4-Carboxy-2-oxo-4-pentenoate + Formate + H+  (cytosol)
   Genes: B578_RS35960 or WP_001098914.1

C5-branched dibasic acid metabolism
1. (3S)-citryl-CoA oxaloacetate-lyase (acetyl-CoA-forming)
   (3S)-Citryl-CoA <=> Acetyl-CoA + H+ + Oxaloacetate  (cytosol)
   Genes: B578_RS31090 or WP_000478660.1

Oxidative phosphorylation
1. Cytochrome c peroxidase, EC 1.11.1.5
   2 Ferrocytochrome C + Hydrogen peroxide + 2 H+ => 2 Ferricytochrome c + 2 H2O  (cytosol)
   Genes: WP_000724476.1
2. Inorganic Diphosphatase, EC 3.6.1.1
   H2O + Diphosphate => H+ + 2 phosphate  (cytosol)
   Genes: (B578_RS33800 or WP_000055079.1) or WP_001231952.1

Biosynthesis of siderophore group nonribosomal peptides
1. isochorismatase, EC 3.3.2.1
   H2O + Isochorismate => 2,3-Dihydro-2,3-dihydroxybenzoate + Pyruvate  (cytosol)
   Genes: B578_RS37960 or WP_001007166.1
2. 2,3-dihydro-2,3-dihydroxybenzoate dehydrogenase, EC 1.3.1.28
   2,3-Dihydro-2,3-dihydroxybenzoate + NAD+ <=> 2,3-Dihydroxybenzoate + H+ + NADH  (cytosol)
   Genes: B578_RS37965

Nicotine degradation
1. 2,6-dihydroxypseudooxynicotine hydrolase
   2,6-Dihydroxypseudooxynicotine + H2O <=> 2,6-Dihydroxypyridine + 4-Methylaminobutyrate + H+  (cytosol)
   Genes: B578_RS35960 or WP_001098914.1
2. 2,3-Dimethylmalate pyruvate-lyase
   2,3-Dimethylmalate <=> Propionate + Pyruvate  (cytosol)
   Genes: WP_000640013.1

tRNA Charging
1. glutamyl-tRNA reductase, EC 1.2.1.70
   L-Glutamyl-tRNA(Glu) + H+ + NADPH => L-Glutamate 1-semialdehyde + NADP+ + tRNA (Glu)  (cytosol)
   Genes: B578_RS46325 or WP_000173208.1
2. Glutamyl-tRNA synthetase, EC 6.1.1.17
   ATP + L-glutamate + tRNA (Glu) => AMP + L-Glutamyl-tRNA(Glu) + Diphosphate  (cytosol)
   Genes: B578_RS50625

Inorganic ion metabolism
1. Hg:NADP+ oxidoreductase
   Mercury + NADP+ <=> H+ + Hg2+ + NADPH  (cytosol)
   Genes: B578_RS35835

Xylene degradation
1. 2-Hydroxy-6-oxo-7-methylocta-2,4-dienoate acylhydrolase
   2-Hydroxy-6-oxo-7-methylocta-2,4-dienoate + H2O <=> H+ + Isobutyrate, 2-Methylpropanoate + 2-Oxopent-4-enoate  (cytosol)
   Genes: B578_RS35960 or WP_001098914.1
2. 2-hydroxymuconic semi-aldehyde (m-xylene)
   Acetate + H+ + 2-Oxopent-4-enoate <=> 2-Hydroxy-6-oxo-hept-2,4-dienoate + H2O  (cytosol)
   Genes: B578_RS35960 or WP_001098914.1

Arachidonic acid metabolism
1. Glutathione Peroxidase, EC 1.11.1.9
   5(S)-HPETE(1-) + 2 Reduced glutathione => 5(S)-HETE + Oxidized glutathione + H2O  (cytosol)
   Genes: B578_RS41080 or WP_001181565.1

Histone phosphorylation
1. [Protein]-L-serine epimerase
   Protein serine <=> [Protein]-D-serine  (cytosol)
   Genes: WP_000201805.1 or B578_RS47505
2. ATP:protein-L-histidine N(pi)-phosphotransferase
   ATP + Protein histidine => ADP + H+ + Protein N-pros-phosphohistidine  (cytosol)
   Genes: WP_000095689.1 or B578_RS28645 or B578_RS50220

Limonene and pinene degradation
1. cis-2-Methyl-5-isopropylhexa-2,5-dienal dehydrogenase
   cis-2-Methyl-5-isopropylhexa-2,5-dienal + H2O + NAD+ <=> cis-2-Methyl-5-isopropylhexa-2,5-dienoic acid + 2 H+ + NADH  (cytosol)
   Genes: B578_RS44425 or WP_000799940.1 or WP_001289141.1
2. trans-2-Methyl-5-isopropylhexa-2,5-dienal dehydrogenase
   H2O + NAD+ + trans-2-Methyl-5-isopropylhexa-2,5-dienal <=> 2 H+ + NADH + trans-2-Methyl-5-isopropylhexa-2,5-dienoic acid  (cytosol)
   Genes: B578_RS44425 or WP_001289141.1 or WP_000799940.1

Alkaloid synthesis
1. N-Methylputrescine:Oxygen Oxidoreductase (Deaminating), EC 1.4.3.6
   N-methylputrescinium(2+) + O2 => 1-methylpyrrolinium + Hydrogen peroxide + Ammonium  (cytosol)
   Genes: WP_001094307.1

Naphthalene degradation
1. Spore photoproduct lyase (EC 4.1.99.-)
   2-Methylnaphthalene + Fumarate => Naphthyl-2-methyl-succinic acid  (cytosol)
   Genes: WP_001076978.1
2. Acetyl-CoA:acetoacetyl-CoA transferase, alpha subunit (EC 2.8.3.8), EC 2.8.3.-
   Naphthyl-2-methyl-succinic acid + Succinyl-CoA <=> Naphthyl-2-methyl-succinyl-CoA + Succinate  (cytosol)
   Genes: B578_RS41000 and B578_RS41000

D-Arginine and D-ornithine metabolism
1. Ornithine racemase
   Ornithine <=> D-ornithinium(1+)  (cytosol)
   Genes: B578_RS41650 or B578_RS50480

Oxalate metabolism
1. Oxalate:CoA ligase (AMP-forming), EC 6.2.1.8
   ATP + CoA + H+ + oxalate(2-) <=> AMP + oxalyl-CoA + Diphosphate  (cytosol)
   Genes: B578_RS35930

Cyanoamino acid metabolism
1. (Z)-phenylacetaldehyde-oxime hydro-lyase
   (Z)-Phenylacetaldehyde oxime <=> Benzyl cyanide + H2O  (cytosol)
   Genes: B578_RS29250 or B578_RS46450

Aminophosphonate metabolism
1. phosphonoacetaldehyde hydrolase, EC 3.11.1.1
   H2O + Phosphonoacetaldehyde => Acetaldehyde + phosphate  (cytosol)
   Genes: WP_001738048.1 or B578_RS37165

CoA catabolism
1. (R)-Pantetheine Amidohydrolase, EC 3.5.1.92
   H2O + pantetheine => cysteaminium + (R)-Pantothenate  (cytosol)
   Genes: B578_RS41240 or WP_000368454.1
2. ATP:Pantothenate 4-Phosphotransferase, EC 2.7.1.33
   N-[(R)-pantothenoyl]-L-cysteinate + ATP <=> N-((R)-4-Phosphopantothenoyl)-L-cysteine + ADP + H+  (cytosol)
   Genes: B578_RS40275

Lipoate metabolism
1. RE1944, EC 2.3.1.65
   ATP + Lipoate <=> lipoyl-AMP(1-) + Diphosphate  (cytosol)
   Genes: B578_RS30280 or B578_RS30275

Phosphatidylinositol phosphate metabolism
1. RE3270C
   H2O + 1-phosphatidyl-1D-myo-inositol 3-phosphate(3-) <=> 1-phosphatidyl-1D-myo-inositol(1-) + phosphate  (cytosol)
   Genes: WP_000106848.1

Carbon fixation in photosynthetic organisms
1. Sedoheptulose 1,7-bisphosphate 1-phosphohydrolase
   H2O + Sedoheptulose 1,7-bisphosphate => phosphate + Sedoheptulose 7-phosphate  (cytosol)
   Genes: B578_RS35730

Isoquinoline alkaloid biosynthesis
1. S-Adenosyl-L-methionine:unsaturated-phospholipid methyltransferase
   S-Adenosyl-L-methionine + Phospholipid olefinic fatty acid <=> S-Adenosyl-L-homocysteine + H+ + Phospholipid methylene fatty acid  (cytosol)
   Genes: B578_RS41710

Bile acid synthesis
1. Alcohol Dehydrogenase Bile Acid Biosynthesis
   NAD+ + 5beta-cholestane-3alpha,7alpha,26-triol <=> H+ + NADH + 3alpha,7alpha-dihydroxy-5beta-cholestan-26-al  (cytosol)
   Genes: WP_000152563.1 or B578_RS46195 or WP_000864924.1 or B578_RS45315 or WP_001058724.1 or B578_RS33475